bin24.fa_assembly.RAST.mdl (vicru93/Community-scale-metabolic-modelling-in-AD): Pantothenate and CoA biosynthesis
Organism: an organism or community that the file does not name
3 reactions.
The model file names no subsystems; reactions are grouped by the subsystem or pathway that their identifiers have in BiGG, VMH, KEGG or MetaCyc, so a group may be only a fragment of its pathway.

1. CoA:apo-[acyl-carrier-protein] pantetheinephosphotransferase (rxn06023_c0), EC 2.7.8.7, 2.7.8.-
   CoA + apo-ACP -> Adenosine 3-5-bisphosphate + ACP  (cytosol)
   Rhea 12071; KEGG R01625; MetaNetX MNXR107095, MNXR95403

2. 2,3-Dihydroxy-3-methylbutanoate:NADP+ oxidoreductase (isomerizing) (rxn02186_c0), EC 1.1.1.86
   NADPH + H+ + ALCTT -> NADP + 2,3-Dihydroxy-isovalerate  (cytosol)
   KEGG R03051; MetaNetX MNXR107913

3. 2,3-Dihydroxy-3-methylbutanoate hydro-lyase (rxn00898_c0), EC 4.2.1.9
   2,3-Dihydroxy-isovalerate -> 3-Methyl-2-oxobutanoate + H2O  (cytosol)
   Rhea 20939, 24810; KEGG R01209; MetaNetX MNXR106867